Path2Models BMID000000141592: Fatty acid degradation
Organism: Ramlibacter tataouinensis (strain ATCC BAA-407 / DSM 14655 / LMG 21543 / TTB310)
34 reactions and 53 genes.
The model assigns no subsystems; reactions are grouped by the KEGG pathway of their KEGG reaction, so a group may be only a fragment of its pathway. Arrows are two-way because the pipeline did not curate directions.

1. Butanoyl-CoA:oxygen 2-oxidoreductase, EC 1.3.3.6, 1.3.8.1, 1.3.8.7, 1.3.99.-, 1.3.99.2, 1.3.99.3
   H(+) + crotonoyl-CoA(4-) + FADH2 ⇌ H(+) + butanoyl-CoA + FAD  (intracellular)
   Genes: Rta_20030 or Rta_06620 or Rta_14140 or Rta_14210 or Rta_16630 or Rta_18160 or Rta_22080

2. butanoyl-CoA:acetyl-CoA C-butanoyltransferase, EC 2.3.1.155, 2.3.1.16, 2.3.1.9
   CoA + 3-oxohexanoyl-CoA ⇌ acetyl-CoA(4-) + butanoyl-CoA  (intracellular)
   Genes: Rta_05680 or Rta_18100 or Rta_20040 or Rta_09150

3. Hexanoyl-CoA:acetyl-CoA C-acyltransferase, EC 2.3.1.155, 2.3.1.16, 2.3.1.9
   CoA + 3-oxooctanoyl-CoA ⇌ acetyl-CoA(4-) + hexanoyl-CoA  (intracellular)
   Genes: Rta_09150

4. Octanoyl-CoA:acetyl-CoA C-acyltransferase, EC 2.3.1.155, 2.3.1.16, 2.3.1.9
   CoA + 3-oxodecanoyl-CoA ⇌ acetyl-CoA(4-) + octanoyl-CoA(4-)  (intracellular)
   Genes: Rta_09150

5. Decanoyl-CoA:acetyl-CoA C-acyltransferase, EC 2.3.1.155, 2.3.1.16, 2.3.1.9
   CoA + 3-oxolauroyl-CoA ⇌ acetyl-CoA(4-) + decanoyl-CoA  (intracellular)
   Genes: Rta_09150

6. Lauroyl-CoA:acetyl-CoA C-acyltransferase, EC 2.3.1.155, 2.3.1.16, 2.3.1.9
   CoA + 3-oxotetradecanoyl-CoA ⇌ acetyl-CoA(4-) + lauroyl-CoA(4-)  (intracellular)
   Genes: Rta_09150

7. myristoyl-CoA:acetylCoA C-myristoyltransferase, EC 2.3.1.155, 2.3.1.16, 2.3.1.9
   CoA + 3-oxopalmitoyl-CoA(4-) ⇌ acetyl-CoA(4-) + myristoyl-CoA(4-)  (intracellular)
   Genes: Rta_09150

8. Acetyl-CoA:acetyl-CoA C-acetyltransferase, EC 2.3.1.16, 2.3.1.9
   CoA + acetoacetyl-CoA(4-) ⇌ 2 acetyl-CoA(4-)  (intracellular)
   Genes: Rta_05680 or Rta_18100 or Rta_20040

9. Tetradecanoyl-CoA:(acceptor) 2,3-oxidoreductase, EC 1.3.3.6, 1.3.8.7, 1.3.8.8, 1.3.8.9, 1.3.99.-, 1.3.99.13, 1.3.99.3
   H(+) + myristoyl-CoA(4-) + FAD ⇌ H(+) + FADH2 + trans-tetradec-2-enoyl-CoA  (intracellular)
   Genes: Rta_06620 or Rta_14140 or Rta_14210 or Rta_16630 or Rta_18160 or Rta_22080

10. (S)-3-Hydroxytetradecanoyl-CoA hydro-lyase, EC 4.2.1.17, 4.2.1.74
   H2O + trans-tetradec-2-enoyl-CoA ⇌ (S)-3-hydroxytetradecanoyl-CoA  (intracellular)
   Genes: Rta_34370 or Rta_36460

11. (S)-3-Hydroxytetradecanoyl-CoA:NAD+ oxidoreductase, EC 1.1.1.211, 1.1.1.35
   H(+) + NADH(2-) + 3-oxotetradecanoyl-CoA ⇌ (S)-3-hydroxytetradecanoyl-CoA + NAD(+)  (intracellular)
   Genes: Rta_09140 or Rta_20050

12. (S)-3-Hydroxybutanoyl-CoA:NAD+ oxidoreductase, EC 1.1.1.157, 1.1.1.211, 1.1.1.35
   H(+) + NADH(2-) + acetoacetyl-CoA(4-) ⇌ (S)-3-hydroxybutanoyl-CoA(4-) + NAD(+)  (intracellular)
   Genes: Rta_09140 or Rta_20050 or Rta_22040

13. (S)-3-Hydroxybutanoyl-CoA hydro-lyase, EC 4.2.1.-, 4.2.1.116, 4.2.1.17, 4.2.1.55
   H2O + crotonoyl-CoA(4-) ⇌ (S)-3-hydroxybutanoyl-CoA(4-)  (intracellular)
   Genes: Rta_34370 or Rta_36460 or MetaCyc_GHCU_623_MONOMER

14. (S)-3-Hydroxybutanoyl-CoA 3-epimerase, EC 5.1.2.3
   (R)-3-hydroxybutanoyl-CoA(4-) ⇌ (S)-3-hydroxybutanoyl-CoA(4-)  (intracellular)
   Genes: MetaCyc_GHCU_2061_MONOMER

15. (S)-hydroxyhexanoyl-CoA:NAD+ oxidoreductase, EC 1.1.1.211, 1.1.1.35
   H(+) + NADH(2-) + 3-oxohexanoyl-CoA ⇌ (S)-3-hydroxyhexanoyl-CoA + NAD(+)  (intracellular)
   Genes: Rta_09140 or Rta_20050

16. (S)-Hydroxyhexanoyl-CoA hydro-lyase, EC 4.2.1.-, 4.2.1.17, 4.2.1.74
   H2O + trans-hex-2-enoyl-CoA ⇌ (S)-3-hydroxyhexanoyl-CoA  (intracellular)
   Genes: Rta_34370 or Rta_36460

17. (S)-hydroxyoctanoyl-CoA:NAD+ oxidoreductase, EC 1.1.1.211, 1.1.1.35
   H(+) + NADH(2-) + 3-oxooctanoyl-CoA ⇌ (S)-3-hydroxyoctanoyl-CoA + NAD(+)  (intracellular)
   Genes: Rta_09140 or Rta_20050

18. (S)-Hydroxyoctanoyl-CoA hydro-lyase, EC 4.2.1.17, 4.2.1.74
   H2O + trans-oct-2-enoyl-CoA ⇌ (S)-3-hydroxyoctanoyl-CoA  (intracellular)
   Genes: Rta_34370 or Rta_36460

19. (S)-hydroxydecanoyl-CoA:NAD+ oxidoreductase, EC 1.1.1.211, 1.1.1.35
   H(+) + NADH(2-) + 3-oxodecanoyl-CoA ⇌ (S)-3-hydroxydecanoyl-CoA + NAD(+)  (intracellular)
   Genes: Rta_09140 or Rta_20050

20. (S)-Hydroxydecanoyl-CoA hydro-lyase, EC 4.2.1.17, 4.2.1.74
   H2O + trans-dec-2-enoyl-CoA ⇌ (S)-3-hydroxydecanoyl-CoA  (intracellular)
   Genes: Rta_34370 or Rta_36460 or MetaCyc_GHCU_596_MONOMER or MetaCyc_GHCU_688_MONOMER or MetaCyc_GHCU_944_MONOMER or MetaCyc_GHCU_947_MONOMER or MetaCyc_GHCU_952_MONOMER or MetaCyc_GHCU_1451_MONOMER or MetaCyc_GHCU_1680_MONOMER or MetaCyc_GHCU_1867_MONOMER or MetaCyc_GHCU_2020_MONOMER or MetaCyc_GHCU_2266_MONOMER or MetaCyc_GHCU_2295_MONOMER or MetaCyc_GHCU_2568_MONOMER or MetaCyc_GHCU_3528_MONOMER or MetaCyc_GHCU_3529_MONOMER or MetaCyc_GHCU_3746_MONOMER

21. (S)-3-hydroxydodecanoyl-CoA:NAD+ oxidoreductase, EC 1.1.1.211, 1.1.1.35
   H(+) + NADH(2-) + 3-oxolauroyl-CoA ⇌ (S)-3-hydroxylauroyl-CoA + NAD(+)  (intracellular)
   Genes: Rta_09140 or Rta_20050

22. (S)-3-Hydroxydodecanoyl-CoA hydro-lyase, EC 4.2.1.17, 4.2.1.74
   H2O + trans-dodec-2-enoyl-CoA(4-) ⇌ (S)-3-hydroxylauroyl-CoA  (intracellular)
   Genes: Rta_34370 or Rta_36460

23. primary_alcohol:NAD+ oxidoreductase, EC 1.1.1.1, 1.1.1.71
   H(+) + NADH(2-) + aldehyde ⇌ NAD(+) + a primary alcohol  (intracellular)
   Genes: Rta_01030 or MetaCyc_GHCU_2045_MONOMER or MetaCyc_GHCU_2454_MONOMER or MetaCyc_GHCU_2845_MONOMER or MetaCyc_GHCU_3859_MONOMER

24. Aldehyde:NAD+ oxidoreductase, EC 1.2.1.3, 1.2.1.5
   H2O + aldehyde + NAD(+) ⇌ 2 H(+) + NADH(2-) + fatty acid anion  (intracellular)
   Genes: Rta_23090 or MetaCyc_GHCU_310_MONOMER or MetaCyc_GHCU_2375_MONOMER

25. (S)-3-Hydroxyhexadecanoyl-CoA:NAD+ oxidoreductase, EC 1.1.1.211, 1.1.1.35
   H(+) + NADH(2-) + 3-oxopalmitoyl-CoA(4-) ⇌ NAD(+) + (S)-3-hydroxypalmitoyl-CoA  (intracellular)
   Genes: Rta_09140 or Rta_20050

26. (S)-3-Hydroxyhexadecanoyl-CoA hydro-lyase, EC 4.2.1.17, 4.2.1.74
   H2O + (E)-hexadec-2-enoyl-CoA ⇌ (S)-3-hydroxypalmitoyl-CoA  (intracellular)
   Genes: Rta_34370 or Rta_36460

27. rubredoxin:NAD+ oxidoreductase, EC 1.18.1.1, 1.18.1.3, 1.18.1.4
   H(+) + 2 a reduced rubredoxin + NAD(+) ⇌ NADH(2-) + 2 an oxidized rubredoxin  (intracellular)
   Genes: MetaCyc_GHCU_2732_MONOMER

28. Lauroyl-CoA:(acceptor) 2,3-oxidoreductase, EC 1.3.3.6, 1.3.8.7, 1.3.8.8, 1.3.99.-, 1.3.99.13, 1.3.99.3
   H(+) + lauroyl-CoA(4-) + FAD ⇌ H(+) + FADH2 + trans-dodec-2-enoyl-CoA(4-)  (intracellular)
   Genes: Rta_06620 or Rta_14140 or Rta_14210 or Rta_16630 or Rta_18160 or Rta_22080

29. Decanoyl-CoA:(acceptor) 2,3-oxidoreductase, EC 1.3.3.6, 1.3.8.7, 1.3.8.8, 1.3.99.-, 1.3.99.13, 1.3.99.3
   H(+) + FADH2 + trans-dec-2-enoyl-CoA ⇌ H(+) + decanoyl-CoA + FAD  (intracellular)
   Genes: Rta_06620 or Rta_14140 or Rta_14210 or Rta_16630 or Rta_18160 or Rta_22080

30. Octanoyl-CoA:oxygen 2-oxidoreductase, EC 1.3.3.6, 1.3.8.7, 1.3.8.8, 1.3.99.-, 1.3.99.13, 1.3.99.3
   H(+) + octanoyl-CoA(4-) + FAD ⇌ H(+) + FADH2 + trans-oct-2-enoyl-CoA  (intracellular)
   Genes: Rta_06620 or Rta_14140 or Rta_14210 or Rta_16630 or Rta_18160 or Rta_22080

31. Hexanoyl-CoA:(acceptor) 2,3-oxidoreductase, EC 1.3.3.6, 1.3.8.1, 1.3.8.7, 1.3.8.8, 1.3.99.-, 1.3.99.13, 1.3.99.2, 1.3.99.3
   H(+) + FADH2 + trans-hex-2-enoyl-CoA ⇌ H(+) + hexanoyl-CoA + FAD  (intracellular)
   Genes: Rta_20030 or Rta_06620 or Rta_14140 or Rta_14210 or Rta_16630 or Rta_18160 or Rta_22080

32. Glutaryl-CoA:(acceptor) 2,3-oxidoreductase (decarboxylating), EC 1.3.8.6, 1.3.99.7
   H(+) + CO(2) + crotonoyl-CoA(4-) + FADH2 ⇌ 2 H(+) + glutaryl-CoA(5-) + FAD  (intracellular)
   Genes: Rta_18180

33. Palmitoyl-CoA:oxygen 2-oxidoreductase, EC 1.3.3.6, 1.3.8.7, 1.3.8.8, 1.3.8.9, 1.3.99.-, 1.3.99.13, 1.3.99.3
   H(+) + palmitoyl-CoA + FAD ⇌ H(+) + FADH2 + (E)-hexadec-2-enoyl-CoA  (intracellular)
   Genes: Rta_06620 or Rta_14140 or Rta_14210 or Rta_16630 or Rta_18160 or Rta_22080

34. Palmitate:CoA ligase (AMP-forming), EC 6.2.1.12, 6.2.1.3
   diphosphate(3-) + AMP + palmitoyl-CoA ⇌ palmitate + CoA + ATP  (intracellular)
   Genes: Rta_02130 or Rta_34930 or MetaCyc_GHCU_218_MONOMER or MetaCyc_GHCU_260_MONOMER or MetaCyc_GHCU_504_MONOMER or MetaCyc_GHCU_568_MONOMER or MetaCyc_GHCU_1217_MONOMER or MetaCyc_GHCU_1671_MONOMER or MetaCyc_GHCU_2569_MONOMER or MetaCyc_GHCU_3586_MONOMER

Genes: Rta_20030, Rta_06620, Rta_14140, Rta_14210, Rta_16630, Rta_18160, Rta_22080, Rta_09140, Rta_20050, Rta_22040, Rta_34370, Rta_36460, MetaCyc_GHCU_623_MONOMER, Rta_05680, Rta_18100, Rta_20040, Rta_09150, MetaCyc_GHCU_596_MONOMER, MetaCyc_GHCU_688_MONOMER, MetaCyc_GHCU_944_MONOMER, MetaCyc_GHCU_947_MONOMER, MetaCyc_GHCU_952_MONOMER, MetaCyc_GHCU_1451_MONOMER, MetaCyc_GHCU_1680_MONOMER, MetaCyc_GHCU_1867_MONOMER, MetaCyc_GHCU_2020_MONOMER, MetaCyc_GHCU_2266_MONOMER, MetaCyc_GHCU_2295_MONOMER, MetaCyc_GHCU_2568_MONOMER, MetaCyc_GHCU_3528_MONOMER, MetaCyc_GHCU_3529_MONOMER, MetaCyc_GHCU_3746_MONOMER, Rta_01030, MetaCyc_GHCU_2045_MONOMER, MetaCyc_GHCU_2454_MONOMER, MetaCyc_GHCU_2845_MONOMER, MetaCyc_GHCU_3859_MONOMER, Rta_18180, Rta_23090, MetaCyc_GHCU_310_MONOMER, MetaCyc_GHCU_2375_MONOMER, Rta_02130, Rta_34930, MetaCyc_GHCU_218_MONOMER, MetaCyc_GHCU_260_MONOMER, MetaCyc_GHCU_504_MONOMER, MetaCyc_GHCU_568_MONOMER, MetaCyc_GHCU_1217_MONOMER, MetaCyc_GHCU_1671_MONOMER, MetaCyc_GHCU_2569_MONOMER, MetaCyc_GHCU_3586_MONOMER, MetaCyc_GHCU_2732_MONOMER, MetaCyc_GHCU_2061_MONOMER